MG1655_limonene (neilswainston/subliminal): Arginine and proline metabolism
Organism: Escherichia coli str. K-12 substr. MG1655
44 reactions and 39 genes.
The model file names no subsystems; reactions are grouped by the subsystem or pathway that their identifiers have in BiGG, VMH, KEGG or MetaCyc, so a group may be only a fragment of its pathway.

- N2-Acetyl-L-ornithine + H2O => Acetate + Ornithine in the cytosol. Acetylornithine deacetylase (EC 3.5.1.14, 3.5.1.16), encoded by argE [b3957].
- Carbamoyl phosphate + Ornithine <=> L-Citrulline + H+ + Phosphate in the cytosol. Ornithine carbamoyltransferase (EC 2.1.3.3), encoded by argI [b4254] or argF [b0273].
- L-Aspartate + ATP + L-Citrulline => AMP + N(omega)-(L-Arginino)succinate + H+ + Diphosphate in the cytosol. Argininosuccinate synthase (EC 6.3.4.5), encoded by argG [b3172].
- N(omega)-(L-Arginino)succinate <=> L-Arginine + Fumarate in the cytosol. Argininosuccinate lyase (EC 4.3.2.1), encoded by argH [b3960].
- L-Arginine + H+ => Agmatine + CO2 in the cytosol. Arginine decarboxylase (EC 4.1.1.19), encoded by adiA [b4117].
- Agmatine + H2O => Putrescine + Urea in the cytosol. Agmatinase (EC 3.5.3.11), encoded by speB [b2937].
- 2-Oxoglutarate + Putrescine => 4-Aminobutanal + L-Glutamate in the cytosol. Putrescine Transaminase (EC 2.6.1.29, 2.6.1.82), encoded by patA [b3073].
- 4-Aminobutanal + H2O + NAD+ => 4-Aminobutanoate + 2 H+ + NADH in the cytosol. Aminobutyraldehyde dehydrogenase (EC 1.2.1.-, 1.2.1.19, 1.2.1.3), encoded by patD [b1444].
- 4-Aminobutanoate + 2-Oxoglutarate => L-Glutamate + Succinic semialdehyde in the cytosol. 4-aminobutyrate transaminase (EC 2.6.1.19), encoded by gabT [b2662] or puuE [b1302].
- Acetyl-CoA + L-Glutamate => N-Acetyl-L-glutamate + CoA + H+ in the cytosol. N-acetylglutamate synthase (EC 2.3.1.1), encoded by argA [b2818].
- N-Acetyl-L-glutamate + ATP => N-Acetyl-L-glutamyl 5-phosphate + ADP in the cytosol. Acetylglutamate kinase (EC 2.7.2.8), encoded by argB [b3959].
- N-Acetyl-L-glutamate 5-semialdehyde + NADP+ + Phosphate <=> N-Acetyl-L-glutamyl 5-phosphate + H+ + NADPH in the cytosol. N-acetyl-g-glutamyl-phosphate reductase (EC 1.2.1.38), encoded by argC [b3958].
- N2-Acetyl-L-ornithine + 2-Oxoglutarate <=> N-Acetyl-L-glutamate 5-semialdehyde + L-Glutamate in the cytosol. Acetylornithine transaminase (EC 2.6.1.11), encoded by argD [b3359] or astC [b1748].
- N-Acetyl-L-glutamate 5-semialdehyde + H2O => Acetate + L-Glutamate 5-semialdehyde in the cytosol. N-acetylornithine deacetylase, encoded by argE [b3957].
- L-Glutamate 5-semialdehyde => 1-Pyrroline-5-carboxylate + H2O + H+ in the cytosol. L-glutamate 5-semialdehyde dehydratase (spontaneous), spontaneous (no gene).
- 1-Pyrroline-5-carboxylate + 2 H2O + NAD+ => L-Glutamate + H+ + NADH in the cytosol. 1-pyrroline-5-carboxylate dehydrogenase (EC 1.2.1.88, 1.5.1.12), encoded by putA [b1014].
- ATP + L-Glutamate => ADP + L-Glutamate 5-phosphate in the cytosol. Glutamate 5-kinase (EC 2.7.2.11), encoded by proB [b0242].
- L-Glutamate 5-phosphate + H+ + NADPH => L-Glutamate 5-semialdehyde + NADP+ + Phosphate in the cytosol. Glutamate-5-semialdehyde dehydrogenase (EC 1.2.1.41), encoded by proA [b0243].
- 2-keto-4-methylthiobutyrate + L-Glutamate => 2-Oxoglutarate + L-Methionine in the cytosol. 2-keto-4-methylthiobutyrate transamination (EC 2.6.1.5, 2.6.1.57), no gene assigned.
- 2-Oxoglutarate + N2-Succinyl-L-ornithine => L-Glutamate + N2-Succinyl-L-glutamate 5-semialdehyde in the cytosol. Succinylornithine transaminase (EC 2.6.1.81), encoded by astC [b1748].
- H2O + NAD+ + N2-Succinyl-L-glutamate 5-semialdehyde => 2 H+ + NADH + N2-Succinyl-L-glutamate in the cytosol. Succinylglutamic semialdehyde dehydrogenase (EC 1.2.1.71), encoded by astD [b1746].
- H2O + N2-Succinyl-L-glutamate => L-Glutamate + Succinate in the cytosol. Succinylglutamate desuccinylase (EC 3.5.1.96), encoded by astE [b1744].
- 1-Pyrroline-5-carboxylate + 2 H+ + NADPH => NADP+ + L-Proline in the cytosol. Pyrroline-5-carboxylate reductase (EC 1.5.1.2), encoded by proC [b0386].
- FAD + L-Proline => 1-Pyrroline-5-carboxylate + FADH2 + H+ in the cytosol. Proline dehydrogenase (EC 1.5.-.-, 1.5.99.8), encoded by putA [b1014].
- H2O + NAD+ + Succinic semialdehyde => 2 H+ + NADH + Succinate in the cytosol. Succinate-semialdehyde dehydrogenase (NAD) (EC 1.2.1.16, 1.2.1.24), no gene assigned.
- H2O + NADP+ + Succinic semialdehyde => 2 H+ + NADPH + Succinate in the cytosol. Succinate-semialdehyde dehydrogenase (NADP) (EC 1.2.1.16, 1.2.1.79), encoded by gabD [b2661].
- S-Adenosylmethioninamine + Putrescine => 5-Methylthioadenosine + H+ + Spermidine in the cytosol. Spermidine synthase (EC 2.5.1.16), encoded by speE [b0121].
- 5-Methylthioadenosine + H2O => 5-Methylthio-D-ribose + Adenine in the cytosol. Methylthioadenosine nucleosidase (EC 3.2.2.16, 3.2.2.9), encoded by mtn [b0159].
- 5-Methylthio-D-ribose + ATP => 5-Methylthio-5-deoxy-D-ribose 1-phosphate + ADP + H+ in the cytosol. 5-methylthioribose kinase (EC 2.7.1.100), no gene assigned.
- 5-Methylthio-5-deoxy-D-ribose 1-phosphate <=> 5-Methylthio-5-deoxy-D-ribulose 1-phosphate in the cytosol. 5-methylthioribose-1-phosphate isomerase (EC 5.3.1.23), no gene assigned.
- 5-Methylthio-5-deoxy-D-ribulose 1-phosphate => 2,3-diketo-5-methylthio-1-phosphopentane + H2O in the cytosol. 5-Methylthio-5-deoxy-D-ribulose 1-phosphate dehydratase (EC 4.2.1.109), no gene assigned.
- 2,3-diketo-5-methylthio-1-phosphopentane + H2O + O2 => 2-keto-4-methylthiobutyrate + Formate + 2 H+ + Phosphate in the cytosol. 2,3-diketo-5-methylthio-1-phosphopentane degradation reaction, no gene assigned.
- 2,3-diketo-5-methylthio-1-phosphopentane + 3 H2O + 2 NAD+ => 2-keto-4-methylthiobutyrate + Formate + 4 H+ + 2 NADH + Phosphate in the cytosol. 2,3-diketo-5-methylthio-1-phosphopentane degradation reaction, no gene assigned.
- ATP + Reduced glutathione + Spermidine => ADP + Glutathionylspermidine + H+ + Phosphate in the cytosol. Glutathionylspermidine synthetase (EC 6.3.1.8, 6.3.1.9), encoded by gss [b2988].
- Glutathionylspermidine + H2O => Reduced glutathione + Spermidine in the cytosol. Glutathionylspermidine amidase (EC 3.5.1.-, 3.5.1.78), encoded by gss [b2988].
- Acetyl-CoA + Spermidine => N1-Acetylspermidine + CoA + H+ in the cytosol. Spermidine acetyltransferase (EC 2.3.1.57), encoded by speG [b1584].
- Acetyl-CoA + Spermidine => CoA + H+ + N8-Acetylspermidine in the cytosol. Spermidine acetyltransferase (N8) (EC 2.3.1.57, 2.6.1.29), encoded by speG [b1584].
- L-Arginine + Succinyl-CoA => CoA + H+ + N2-Succinyl-L-arginine in the cytosol. Arginine succinyltransferase (EC 2.3.1.109), encoded by astA [b1747].
- 2 H2O + 2 H+ + N2-Succinyl-L-arginine => CO2 + 2 Ammonium + N2-Succinyl-L-ornithine in the cytosol. Succinylarginine dihydrolase (EC 3.5.3.23), encoded by astB [b1745].
- H+ + Ornithine => CO2 + Putrescine in the cytosol. Ornithine Decarboxylase (EC 4.1.1.17), encoded by speC [b2965] or speF [b0693].
- S-Adenosyl-L-methionine + H+ => S-Adenosylmethioninamine + CO2 in the cytosol. Adenosylmethionine decarboxylase (EC 4.1.1.50), encoded by speD [b0120].
- H2O + L-Prolinylglycine => Glycine + L-Proline in the cytosol. Aminopeptidase (pro-gly), encoded by pepD [b0237] or pepN [b0932] or pepA [b4260] or pepB [b2523].
- L-Arginine + H+ => Agmatine + CO2 in the periplasm. Arginine decarboxylase (EC 4.1.1.19), encoded by speA [b2938].
- 2 ATP + L-Glutamine + H2O + Bicarbonate => 2 ADP + Carbamoyl phosphate + L-Glutamate + 2 H+ + Phosphate in the cytosol. Carbamoyl-phosphate synthase (glutamine-hydrolysing) (EC 6.3.5.5), encoded by carA [b0032] and carB [b0033].

Genes: gabT, puuE, patD, argB, argA, argE, argD, astC, speD, speB, argC, pepD, pepN, pepA, pepB, adiA, speA, argH, argG, astA, carA, carB, proA, proB, gss, mtn, argI, argF, speC, speF, putA, proC, patA, astB, astE, astD, speG, speE, gabD